m9-EX_glc_e7.44-controlContext_Model (extrevaro/e-merlin): Valine, leucine, and isoleucine metabolism
Organism: Pseudomonas putida KT2440
23 reactions and 20 genes.
The model file names no subsystems; reactions are grouped by the subsystem or pathway that their identifiers have in BiGG, VMH, KEGG or MetaCyc, so a group may be only a fragment of its pathway.

reaction | equation | compartment | EC | gene rule | PMID
Dihydroxy-acid dehydratase (2,3-dihydroxy-3-methylbutanoate) | (R)-2,3-Dihydroxy-3-methylbutanoate => 3-Methyl-2-oxobutanoate + H2O | cytosol | 4.2.1.9 | PP_5128 | -
2-isopropylmalate synthase | 3-Methyl-2-oxobutanoate + Acetyl-CoA + H2O => 3-Carboxy-3-hydroxy-4-methylpentanoate + CoA + H+ | cytosol | 2.3.3.13 | PP_1025 | -
2-isopropylmalate hydratase | 2-Isopropylmaleate + H2O <=> 3-Carboxy-3-hydroxy-4-methylpentanoate | cytosol | 4.2.1.33 | PP_1985 and PP_1986 | -
Valine dehydrogenase | H2O + NAD+ + L-Valine <=> 3-Methyl-2-oxobutanoate + H+ + NADH + Ammonium | cytosol | 1.4.1.23, 1.4.1.9 | PP_4617 | -
Valine transaminase | 2-Oxoglutarate + L-Valine <=> 3-Methyl-2-oxobutanoate + L-Glutamate | cytosol | 2.6.1.42, 2.6.1.6 | PP_3511 | -
Isoleucine transaminase | 2-Oxoglutarate + L-Isoleucine <=> (S)-3-Methyl-2-oxopentanoate + L-Glutamate | cytosol | 2.6.1.42 | PP_3511 | -
Valine dehydrogenase | H2O + NAD+ + L-Isoleucine <=> (S)-3-Methyl-2-oxopentanoate + H+ + NADH + Ammonium | cytosol | - | PP_4617 | -
Leucine transaminase | 2-Oxoglutarate + L-Leucine <=> 4-Methyl-2-oxopentanoate + L-Glutamate | cytosol | 2.6.1.42, 2.6.1.6, 2.6.1.67 | PP_3511 | -
L leucine dehydrogenase | L-Leucine + H2O + NAD+ <=> 4-Methyl-2-oxopentanoate + H+ + NADH + Ammonium | cytosol | 1.4.1.9 | PP_4617 | -
3-hydroxyisobutyrate dehydrogenase | 3-Hydroxy-2-methylpropanoate + NAD+ => H+ + (S)-Methylmalonate semialdehyde + NADH | cytosol | 1.1.1.35 | PP_4666 | -
L 3 aminoisobutyrate transaminase | L-Alanine + (S)-Methylmalonate semialdehyde <=> L-3-Amino-isobutanoate + Pyruvate | cytosol | - | PP_0596 | -
2-aceto-2-hydroxybutanoate synthase | 2-Oxobutanoate + H+ + Pyruvate => (S)-2-Aceto-2-hydroxybutanoate + CO2 | cytosol | 2.2.1.6 | PP_4679 and PP_4680 | -
Ketol-acid reductoisomerase (2-Acetolactate) | (S)-2-Aceto-2-hydroxybutanoate + H+ + NADPH <=> (R)-2,3-Dihydroxy-3-methylpentanoate + NADP+ | cytosol | 1.1.1.86 | PP_4678 | -
Dihydroxy-acid dehydratase (2,3-dihydroxy-3-methylpentanoate) | (R)-2,3-Dihydroxy-3-methylpentanoate => (S)-3-Methyl-2-oxopentanoate + H2O | cytosol | 4.2.1.9 | PP_5128 | -
Acetolactate synthase | H+ + 2 Pyruvate => (S)-2-Acetolactate + CO2 | cytosol | 2.2.1.6 | PP_1157 or PP_3365 or (PP_4679 and PP_4680) | -
Ketol-acid reductoisomerase (2,3-dihydroxy-3-methylbutanoate) | (R)-2,3-Dihydroxy-3-methylbutanoate + NADP+ <=> (S)-2-Acetolactate + H+ + NADPH | cytosol | 1.1.1.383, 1.1.1.86 | PP_4678 | -
3-isopropylmalate dehydrogenase | 3-Carboxy-2-hydroxy-4-methylpentanoate + NAD+ => 3-Carboxy-4-methyl-2-oxopentanoate + H+ + NADH | cytosol | 1.1.1.85 | PP_1988 | -
2-Oxo-4-methyl-3-carboxypentanoate decarboxylation | 3-Carboxy-4-methyl-2-oxopentanoate + H+ => 4-Methyl-2-oxopentanoate + CO2 | cytosol | 1.1.1.85 | PP_s0001 | -
3-isopropylmalate dehydratase | 3-Carboxy-2-hydroxy-4-methylpentanoate <=> 2-Isopropylmaleate + H2O | cytosol | 4.2.1.33 | PP_1985 and PP_1986 | -
Isovaleryl CoA synthetase | 3-Methylbutanoic acid + ATP C10H12N5O13P3 + CoA => AMP C10H12N5O7P + Isovaleryl-CoA + Diphosphate | cytosol | - | PP_4063 | -
Dihydroxy-acid dehydratase (2,3-dihydroxy-3-methylbutanoate) | (R)-2,3-Dihydroxy-3-methylbutanoate => 3-Methyl-2-oxobutanoate + H2O | cytosol | 4.2.1.9 | PP_5128 | -
Valyl-tRNA synthetase | ATP C10H12N5O13P3 + TRNA(Val) + L-Valine => AMP C10H12N5O7P + Diphosphate + L-Valyl-tRNA(Val) | cytosol | 6.1.1.9 | PP_0977 | -
L-threonine deaminase | L-Threonine => 2-Oxobutanoate + Ammonium | cytosol | 4.3.1.19 | PP_3446 or PP_4430 or PP_5149 | -